# Protein export - Prosthecochloris sp. SCSIO W1103
KEGG pathway proi03060
Organism: Prosthecochloris sp. SCSIO W1103 (Prokaryotes > Bacteria > Chlorobiota > Prosthecochloris)
Projected from a reference pathway through KEGG orthologs, so not all of it need apply to this organism.
Only part of this genome's gene assignments is listed here.
Class: Genetic Information Processing > Folding, sorting and degradation

The protein export is the active transport of proteins from the cytoplasm to the exterior of the cell, or to the periplasmic compartment in Gram-negative bacteria. The sec dependent pathway is the general protein export system that transports newly synthesized proteins into or across the cell membrane. The translocation channel is formed from a conserved trimeric membrane protein complex, called the Sec61/SecY complex. The twin-arginine translocation (Tat) pathway is another protein transport system that transports folded proteins in bacteria, archaea, and chloroplasts. Many Tat systems comprise three functionally different membrane proteins, TatA, TatB, and TatC, but TatA and TatE seem to have overlapping functions, with TatA having by far the more important role.

## Genes
- OO005_01945: ArsA family ATPase [K01551; EC 7.3.2.7, 7.3.-.-]
- OO005_07135: TRC40/GET3/ArsA family transport-energizing ATPase [K01551; EC 7.3.2.7, 7.3.-.-]
- ffs (OO005_12645): signal recognition particle sRNA small type [K01983]
- secA (OO005_05320): preprotein translocase subunit SecA [K03070; EC 7.4.2.8]
- secE (OO005_11760): preprotein translocase subunit SecE [K03073]
- secF (OO005_00065): protein translocase subunit SecF [K03074]
- secG (OO005_04410): preprotein translocase subunit SecG [K03075]
- secY (OO005_01545): preprotein translocase subunit SecY [K03076]
- lepB (OO005_08435): signal peptidase I [K03100; EC 3.4.21.89]
- lspA (OO005_03560): signal peptidase II [K03101; EC 3.4.23.36]
- ffh (OO005_05400): signal recognition particle protein [K03106; EC 3.6.5.4]
- ftsY (OO005_11315): signal recognition particle-docking protein FtsY [K03110]
- OO005_09880: twin-arginine translocase TatA/TatE family subunit [K03116]
- tatC (OO005_06330): twin-arginine translocase subunit TatC [K03118]
- yajC (OO005_01240): preprotein translocase subunit YajC [K03210]
- yidC (OO005_12905): membrane protein insertase YidC [K03217]
- secD (OO005_00060): protein translocase subunit SecD [K12257]
